380_genome (pavan-kumar-s/community_modelling): putrescine degradation III
Organism: an organism or community that the file does not name
42 reactions and 2 genes.

- H2O + NADP + 2,5-Dioxopentanoate <=> 2 H+ + 2-Oxoglutarate + NADPH in the cytosol. 2,5-dioxopentanoate:NADP+ 5-oxidoreductase (EC 1.2.1.3, 1.1.1.70), encoded by NODE_4_387117_386086. KEGG R00264; MetaNetX MNXR106443.
- H2O + NAD + Acetaldehyde => 2 H+ + NADH + Acetate in the cytosol. Acetaldehyde:NAD+ oxidoreductase (EC 1.2.1.3, 1.1.1.70), encoded by NODE_4_387117_386086. KEGG R00710; MetaNetX MNXR95749.
- 2 H+ + NADH + beta-Alanine <=> H2O + NAD + 3-Aminopropanal in the cytosol. 3-aminopropanal:NAD+ oxidoreductase (EC 1.2.1.3, 1.1.1.70), encoded by NODE_4_387117_386086. KEGG R00904; MetaNetX MNXR95748.
- H2O + NAD + D-Glyceraldehyde => 2 H+ + NADH + Glycerate in the cytosol. D-Glyceraldehyde:NAD+ oxidoreductase (EC 1.2.1.3, 1.1.1.70), encoded by NODE_4_387117_386086. KEGG R01752; MetaNetX MNXR100310.
- H2O + NADP + 4-Aminobutanal => 2 H+ + NADPH + GABA in the cytosol. 4-Aminobutyraldehyde:NAD+ oxidoreductase (EC 1.2.1.3, 1.1.1.70), encoded by NODE_4_387117_386086. KEGG R01986; MetaNetX MNXR94991.
- H2O + O2 + Tryptamine => H2O2 + NH3 + Indoleacetaldehyde in the cytosol. Tryptamine:oxygen oxidoreductase(deaminating)(flavin-containing) (EC 1.4.3.4, 1.4.3.9), encoded by NODE_3_81889_82989. KEGG R02173; MetaNetX MNXR104952.
- H2O + NAD + Indoleacetaldehyde <=> 2 H+ + NADH + Indoleacetate in the cytosol. Indole-3-acetaldehyde:NAD+ oxidoreductase (EC 1.2.1.3, 1.1.1.70), encoded by NODE_4_387117_386086. KEGG R02678; MetaNetX MNXR95744.
- H2O + O2 + Tyramine => H2O2 + NH3 + 4-Hydroxyphenylacetaldehyde in the cytosol. Tyramine:oxygen oxidoreductase(deaminating)(flavin-containing) (EC 1.4.3.4, 1.4.3.9), encoded by NODE_3_81889_82989. KEGG R02382; MetaNetX MNXR104996.
- H2O + O2 + Aminoacetone => H2O2 + NH3 + 2-Oxopropanal in the cytosol. Aminoacetone:oxygen oxidoreductase(deaminating)(flavin-containing) (EC 1.4.3.4, 1.4.3.9), encoded by NODE_3_81889_82989. KEGG R02529; MetaNetX MNXR95149.
- H2O + NAD + 2-Oxopropanal => 2 H+ + Pyruvate + NADH in the cytosol. ALDEHYDE DEHYDROGENASE (EC 1.2.1.3, 1.1.1.70), encoded by NODE_4_387117_386086.
- H2O + O2 + Arterenol => H2O2 + NH3 + 3,4-Dihydroxymandelaldehyde in the cytosol. 4-[(1R)-2-Amino-1-hydroxyethyl]-1,2-benzenediol:oxygen oxidoreductase(deaminating)(flavin-containing) (EC 1.4.3.4, 1.4.3.9), encoded by NODE_3_81889_82989. KEGG R02532; MetaNetX MNXR94988.
- H2O + NAD + 3,4-Dihydroxymandelaldehyde <=> 2 H+ + NADH + Dihydroxymandelic acid in the cytosol. 3,4-Dihydroxymandelaldehyde:NAD+ oxidoreductase (EC 1.2.1.3, 1.1.1.70), encoded by NODE_4_387117_386086. KEGG R04882; MetaNetX MNXR109188.
- H2O + NAD + 4-Aminobutanal => 2 H+ + NADH + GABA in the cytosol. 4-aminobutanal:NAD+ 1-oxidoreductase (EC 1.2.1.3, 1.1.1.70), encoded by NODE_4_387117_386086. KEGG R02549; MetaNetX MNXR95191.
- H2O + O2 + Phenethylamine => H2O2 + NH3 + alpha-Tolualdehyde in the cytosol. Phenethylamine:oxygen oxidoreductase (deaminating) (EC 1.4.3.4, 1.4.3.9), encoded by NODE_3_81889_82989. KEGG R02613; MetaNetX MNXR102461.
- H2O + O2 + Serotonin => H2O2 + NH3 + 5-Hydroxyindoleacetaldehyde in the cytosol. 5-Hydroxytryptamine:oxygen oxidoreductase(deaminating)(flavin-containing) (EC 1.4.3.4, 1.4.3.9), encoded by NODE_3_81889_82989. KEGG R02908; MetaNetX MNXR95082.
- H2O + NAD + 5-Hydroxyindoleacetaldehyde <=> 2 H+ + NADH + 5-Hydroxyindoleacetate in the cytosol. 5-Hydroxyindoleacetaldehyde:NAD+ oxidoreductase (EC 1.2.1.3, 1.1.1.70), encoded by NODE_4_387117_386086. KEGG R04903; MetaNetX MNXR109205.
- H2O + O2 + L-Adrenaline => H2O2 + Methanamine + 3,4-Dihydroxymandelaldehyde in the cytosol. 4-[(1R)-1-Hydroxy-2-(methylamino)ethyl]-1,2-benzenediol:oxygen oxidoreductase(deaminating)(flavin-containing) (EC 1.4.3.4, 1.4.3.9), encoded by NODE_3_81889_82989. KEGG R02919; MetaNetX MNXR107825.
- H2O + NAD + 2-Propyn-1-al <=> 2 H+ + NADH + Propynoate in the cytosol. 2-Propyn-1-al:NAD+ oxidoreductase (EC 1.2.1.3, 1.1.1.70), encoded by NODE_4_387117_386086. KEGG R02940; MetaNetX MNXR107839.
- 2 H2O + NAD + Glucurone => 3 H+ + NADH + D-Glucarate in the cytosol. D-Glucuronolactone:NAD+ oxidoreductase (EC 1.2.1.3, 1.1.1.70), encoded by NODE_4_387117_386086. KEGG R02957; MetaNetX MNXR95753.
- H2O + NAD + 4-Trimethylammoniobutanal <=> 2 H+ + NADH + gamma-butyrobetaine in the cytosol. 4-Trimethylammoniobutanal:NAD+ 1-oxidoreductase (EC 1.2.1.3, 1.1.1.70), encoded by NODE_4_387117_386086. KEGG R03283; MetaNetX MNXR108074.
- H2O + NAD + 3-Oxo-2-methylpropanoate <=> 2 H+ + NADH + Methylmalonate in the cytosol. (S)-Methylmalonate semialdehyde:NAD+ oxidoreductase (EC 1.2.1.3, 1.1.1.70), encoded by NODE_4_387117_386086.
- H2O + O2 + N-Acetylputrescine => H2O2 + NH3 + N4-Acetylaminobutanal in the cytosol. N-Acetylputrescine:oxygen oxidoreductase(deaminating)(flavin-containing) (EC 1.4.3.4, 1.4.3.9), encoded by NODE_3_81889_82989. KEGG R04025; MetaNetX MNXR95900.
- H2O + NAD + N4-Acetylaminobutanal <=> 2 H+ + NADH + 4-Acetamidobutanoate in the cytosol. N4-Acetylaminobutanal:NAD+ oxidoreductase (EC 1.2.1.3, 1.1.1.70), encoded by NODE_4_387117_386086. KEGG R05050; MetaNetX MNXR101805.
- H2O + NAD + Imidazole acetaldehyde <=> 2 H+ + NADH + 4-Imidazoleacetate in the cytosol. Imidazole acetaldehyde:NAD+ oxidoreductase (EC 1.2.1.3, 1.1.1.70), encoded by NODE_4_387117_386086. KEGG R04065; MetaNetX MNXR95745.
- H2O + O2 + Dopamine => H2O2 + NH3 + Protocatechuatealdehyde in the cytosol. 4-(2-Aminoethyl)-1,2-benzenediol:oxygen oxidoreductase(deaminating)(flavin-containing) (EC 1.4.3.4, 1.4.3.9), encoded by NODE_3_81889_82989. KEGG R04300; MetaNetX MNXR94989.
- H2O + NAD + Protocatechuatealdehyde <=> 2 H+ + NADH + Homoprotocatechuate in the cytosol. 3,4-Dihydroxyphenylacetaldehyde:NAD+ oxidoreductase (EC 1.2.1.3, 1.1.1.70), encoded by NODE_4_387117_386086. KEGG R03300; MetaNetX MNXR94831.
- H2O + NAD + 3alpha,7alpha-Dihydroxy-5beta-cholestan-26-al <=> 2 H+ + NADH + 3alpha,7alpha-Dihydroxy-5beta-cholestanate in the cytosol. 3alpha,7alpha-Dihydroxy-5beta-cholestan-26-al:NAD+ oxidoreductase (EC 1.2.1.3, 1.1.1.70), encoded by NODE_4_387117_386086. KEGG R04506; MetaNetX MNXR108934.
- H2O + O2 + 3-Methylhistamine => H2O2 + NH3 + Methylimidazoleacetaldehyde in the cytosol. N-Methylhistamine:oxygen oxidoreductase (deaminating) (copper-containing) (EC 1.4.3.4, 1.4.3.9), encoded by NODE_3_81889_82989. KEGG R04674; MetaNetX MNXR109037.
- H2O + O2 + 3-Methoxytyramine => H2O2 + NH3 + 3-Methoxy-4-hydroxyphenylacetaldehyde in the cytosol. 3-Methoxytyramine:oxygen oxidoreductase (deaminating) (copper-containing) (EC 1.4.3.4, 1.4.3.9), encoded by NODE_3_81889_82989. KEGG R04890; MetaNetX MNXR94931.
- H2O + O2 + L-Normetanephrine => H2O2 + NH3 + 3-Methoxy-4-hydroxyphenylglycolaldehyde in the cytosol. L-Normetanephrine:oxygen oxidoreductase (deaminating) (copper-containing) (EC 1.4.3.4, 1.4.3.9), encoded by NODE_3_81889_82989. KEGG R04893; MetaNetX MNXR109198.
- H2O + NAD + 3-Methoxy-4-hydroxyphenylglycolaldehyde <=> 2 H+ + NADH + Vanillylmandelic acid in the cytosol. 3-Methoxy-4-hydroxyphenylglycolaldehyde:NAD+ oxidoreductase (EC 1.2.1.3, 1.1.1.70), encoded by NODE_4_387117_386086. KEGG R04891; MetaNetX MNXR109196.
- H2O + O2 + L-Metanephrine => H2O2 + Methanamine + 3-Methoxy-4-hydroxyphenylglycolaldehyde in the cytosol. L-Metanephrine:oxygen oxidoreductase (deaminating) (flavin-containing) (EC 1.4.3.4, 1.4.3.9), encoded by NODE_3_81889_82989. KEGG R04894; MetaNetX MNXR109199.
- O2 + 3-Hydroxykynurenamine => H2O2 + NH3 + Quinoline-4,8-diol in the cytosol. 3-Hydroxykynurenamine:oxygen oxidoreductase(deaminating)(flavin-containing) (EC 1.4.3.4, 1.4.3.9), encoded by NODE_3_81889_82989. KEGG R04907; MetaNetX MNXR94907.
- O2 + 5-Hydroxykynurenamine => H2O2 + NH3 + Quinoline-4,6-diol in the cytosol. 5-Hydroxykynurenamine:oxygen oxidoreductase(deaminating)(flavin-containing) (EC 1.4.3.4, 1.4.3.9), encoded by NODE_3_81889_82989.
- H2O + NAD + 2-Chloroethanal <=> 2 H+ + NADH + Chloroacetic acid in the cytosol. Chloroacetaldehyde:NAD+ oxidoreductase (EC 1.2.1.3, 1.1.1.70), encoded by NODE_4_387117_386086. KEGG R05286; MetaNetX MNXR109457.
- H2O + NAD + Perillaldehyde <=> 2 H+ + NADH + Perillic acid in the cytosol. Aldehyde:NAD+ oxidoreductase (EC 1.2.1.3, 1.1.1.70), encoded by NODE_4_387117_386086. KEGG R06366; MetaNetX MNXR110183.
- H2O + NAD + octanal <=> 2 H+ + NADH + octanoate in the cytosol. 1-octanal dehydrogenase (NAD+) (EC 1.2.1.3, 1.1.1.70), encoded by NODE_4_387117_386086. MetaNetX MNXR95760.
- H2O + NAD + 1-Octanal <=> 2 H+ + NADH + octanoate in the cytosol. fatty aldehyde dehydrogenase (EC 1.2.1.3, 1.1.1.70), encoded by NODE_4_387117_386086.
- H2O + O2 + Didemethylcitalopram => H2O2 + NH3 + Citalopram aldehyde in the cytosol. didemethylcitalopram:oxygen oxidoreductase(deaminating)(flavin-containing) (EC 1.4.3.4, 1.4.3.9), encoded by NODE_3_81889_82989. KEGG R08348; MetaNetX MNXR97217.
- H2O + O2 + Citalopram => H2O2 + Citalopram aldehyde + (CH3)2NH in the cytosol. Citalopram:oxygen oxidoreductase(deaminating)(flavin-containing) (EC 1.4.3.4, 1.4.3.9), encoded by NODE_3_81889_82989. KEGG R08346; MetaNetX MNXR111897.
- H2O + O2 + Demethylcitalopram => H2O2 + Methanamine + Citalopram aldehyde in the cytosol. Demethylcitalopram:oxygen oxidoreductase(deaminating)(flavin-containing) (EC 1.4.3.4, 1.4.3.9), encoded by NODE_3_81889_82989. KEGG R08347; MetaNetX MNXR111898.
- H2O + NAD + 3-Butyn-1-al <=> 2 H+ + NADH + 3-Butynoate in the cytosol. 3-Butyn-1-al:NAD+ oxidoreductase (EC 1.2.1.3, 1.1.1.70), encoded by NODE_4_387117_386086.